NCI_H226 (SysBioChalmers/EnzymeConstrained_humanModels): Sphingolipid metabolism
Organism: Homo sapiens
85 reactions and 97 genes.

reaction | equation | compartment | EC | gene rule | PMID
HMR_0738 | H+ + palmitoyl-CoA + serine → 3-dehydrosphinganine + CO2 + CoA | cytosol | 2.3.1.50 | SPTLC1 and SPTLC2 and SPTLC3 | 17023427, 9363775, 17331073, 11242114, 10722674, 12704216, 1317856
HMR_0741 | 3-dehydrosphinganine + H+ + NADPH → NADP+ + sphinganine | cytosol | 1.1.1.102 | KDSR | 15328338, 1317856
HMR_0744 | ATP + sphinganine → ADP + H+ + sphinganine-1-phosphate | cytosol | 2.7.1.91 | SPHK2 or DBP or SPHK1 | 10947957, 10751414, 10802064, 11410609, 2061324
HMR_0746 | H2O + sphinganine-1-phosphate → Pi + sphinganine | cytosol | 3.1.3.4 | PLPP1 or LPIN2 or LPIN3 or LPIN1 or PLPP2 or PLPP3 | 12411432, 12815058, 7575445
Sphingosine N-Acyltransferase | sphinganine + acyl-CoA pool → CoA + dihydroceramide pool + H+ | cytosol | 2.3.1.24 | CERS4 or CERS5 or CERS2 or CERS6 or CERS1 | 16793762, 16100120, 18165233, 1317856, 9655376
Ceramidase | dihydroceramide pool + H2O ⇌ sphinganine + fatty acid pool | cytosol | 3.5.1.23 | ACER3 or ASAH1 or ACER2 | 12133002, 4475632, 5810070
HMR_0754 | dihydroceramide pool + H+ + NADPH + O2 → ceramide pool + 2 H2O + NADP+ | cytosol | 1.14.-.- | DEGS1 | 11937514, 9188692, 16137923, 9312549, 9677340, 8449895, 10880336, 10722759
HMR_0736 | ceramide pool + PC-LD pool → 1,2-diacylglycerol-LD-PC pool + SM pool | cytosol | 2.7.8.27 | SGMS2 or SGMS1 | 17449912, 14685263, 19233134, 4339164, 4817756, 17982138
Sphingomyelin Phosphodiesterase | H2O + SM pool → ceramide pool + H+ + phosphocholine | cytosol | 3.1.4.12 | SMPD3 or SMPD2 or SMPD4 or SMPD1 | 10823942, 12885774, 37279
Sphingosine N-Acyltransferase | ceramide pool + CoA + H+ → sphingosine + acyl-CoA pool | cytosol | 2.3.1.24 | CERS4 or CERS5 or CERS2 or CERS6 or CERS1 | 17713573, 1317856, 9655376
HMR_0773 | ATP + sphingosine → ADP + H+ + sphingosine-1-phosphate | cytosol | 2.7.1.91 | SPHK2 or DBP or SPHK1 | 10947957, 10751414, 10802064, 11410609, 2061324
HMR_0775 | H2O + sphingosine-1-phosphate → Pi + sphingosine | cytosol | 3.1.3.4 | PLPP1 or LPIN2 or LPIN3 or LPIN1 or PLPP2 or PLPP3 | 9705349
HMR_0779 | sphingosine-1-phosphate → ethanolamine-phosphate + hexadecenal | cytosol | 4.1.2.27 | SGPL1 | 18558101, 11018465, 2061324, 5432798
HMR_0748 | ethanolamine-phosphate + hexadecanal → sphinganine-1-phosphate | cytosol | 4.1.2.27 | SGPL1 | 8558101, 11018465, 2061324, 5432798
HMR_0781 | H+ + hexadecenal + NADPH → hexadecanal + NADP+ | cytosol | 1.3.1.27 | - | -
HMR_0760 | ATP + ceramide pool → ADP + ceramide-1P pool + H+ | cytosol | 2.7.1.138 | CERK | 11956206
Phosphatidate Phosphatase | ceramide-1P pool + H2O → ceramide pool + Pi | cytosol | 3.1.3.4 | PLPP1 or LPIN2 or PLPPR2 or PLPPR3 or LPIN3 or LPIN1 or PLPP2 or PLPP5 or PLPP3 or PLPP4 | 8403799
Ceramide Glucosyltransferase | ceramide pool + UDP-glucose → glucosylceramide pool + H+ + UDP | cytosol | 2.4.1.80 | UGCG | 10856719
HMR_0762 | glucosylceramide pool + H2O → ceramide pool + glucose | cytosol | 3.2.1.45 | GBA2 or GBA1 | 12133002, 4475632, 5810070
HMR_8245 | H2O + SM pool → sphingosylphosphorylcholine + fatty acid pool | cytosol | - | - | -
HMR_8246 | H2O + sphingosylphosphorylcholine → H+ + phosphocholine + sphingosine | cytosol | 3.1.4.12 | SMPD3 or SMPD2 or SMPD4 or SMPD1 | -
HMR_8219 | dihydroceramide pool + NADP+ → ceramide pool + H+ + NADPH | cytosol | - | DEGS1 | -
HMR_8220 | dihydroceramide pool + FAD → ceramide pool + FADH2 | cytosol | - | DEGS1 | -
Phosphatidate Phosphatase | H2O + sphingosine-1-phosphate → Pi + sphingosine | extracellular | 3.1.3.4 | PLPP1 or PLPP2 or PLPP3 | 9705349
HMR_8148 | LacCer pool + UDP-galactose → globotriaosylceramide + H+ + UDP | Golgi apparatus | 2.4.1.228 | A4GALT | -
HMR_8149 | globotriaosylceramide + UDP-N-acetyl-D-galactosamine → globoside + H+ + UDP | Golgi apparatus | 2.4.1.79 | B3GALNT1 | -
HMR_8150 | globoside + UDP-galactose → galactosylgloboside + H+ + UDP | Golgi apparatus | 2.4.1.- | B3GALT5 | -
HMR_8155 | CMP-N-acetylneuraminate + galactosylgloboside → CMP + H+ + sialyl-galactosylgloboside | Golgi apparatus | 2.4.99.4 | ST3GAL1 or ST3GAL4 or ST3GAL2 | -
HMR_8198 | globoside + UDP-N-acetyl-D-galactosamine → alpha-GalNAc-globoside + H+ + UDP | Golgi apparatus | 2.4.1.88 | GBGT1 | -
HMR_8165 | LacCer pool + UDP-N-acetyl-D-galactosamine → GA2 + H+ + UDP | Golgi apparatus | 2.4.1.92 | B4GALNT1 | -
HMR_8166 | GA2 + UDP-galactose → GA1 + H+ + UDP | Golgi apparatus | 2.4.1.62 | B3GALT4 | -
HMR_8167 | CMP-N-acetylneuraminate + GA1 → CMP + GM1b + H+ | Golgi apparatus | 2.4.99.4 | ST3GAL1 or ST3GAL4 or ST3GAL2 | -
HMR_8168 | CMP-N-acetylneuraminate + GM1b → CMP + GD1alpha + H+ | Golgi apparatus | 2.4.99.-, 2.4.99.7 | ST6GALNAC4 or ST6GALNAC6 | -
HMR_8180 | CMP-N-acetylneuraminate + GD3 → CMP + GT3 + H+ | Golgi apparatus | 2.4.99.- | ST8SIA5 | -
HMR_8192 | GT3 + UDP-N-acetyl-D-galactosamine → GT2 + H+ + UDP | Golgi apparatus | 2.4.1.92 | B4GALNT1 | -
HMR_8228 | acetyl-CoA + GT3 → 9-O-acetylated-GT3 + CoA | Golgi apparatus | - | SLC33A1 | -
HMR_8184 | CMP-N-acetylneuraminate + LacCer pool → CMP + GM3 + H+ | Golgi apparatus | 2.4.99.9 | ST3GAL5 | -
HMR_8190 | GM3 + UDP-N-acetyl-D-galactosamine → GM2 + H+ + UDP | Golgi apparatus | 2.4.1.92 | B4GALNT1 | -
HMR_8185 | GM2 + UDP-galactose → GM1 + H+ + UDP | Golgi apparatus | 2.4.1.62 | B3GALT4 | -
HMR_8188 | CMP-N-acetylneuraminate + GM1 → CMP + GD1a + H+ | Golgi apparatus | 2.4.99.4 | ST3GAL1 or ST3GAL4 or ST3GAL2 | -
HMR_8175 | CMP-N-acetylneuraminate + GD1a → CMP + GT1aalpha + H+ | Golgi apparatus | 2.4.99.- | ST6GALNAC6 | -
HMR_8191 | GD3 + UDP-N-acetyl-D-galactosamine → GD2 + H+ + UDP | Golgi apparatus | 2.4.1.92 | B4GALNT1 | -
HMR_8186 | GD2 + UDP-galactose → GD1b + H+ + UDP | Golgi apparatus | 2.4.1.62 | B3GALT4 | -
HMR_8189 | CMP-N-acetylneuraminate + GD1b → CMP + GT1b + H+ | Golgi apparatus | 2.4.99.4 | ST3GAL1 or ST3GAL4 or ST3GAL2 | -
HMR_8178 | CMP-N-acetylneuraminate + GT1b → CMP + GQ1balpha + H+ | Golgi apparatus | 2.4.99.- | ST6GALNAC6 | -
HMR_8206 | D-galactosyl-N-acylsphingosine + PAPS → H+ + PAP + sulfatide galactocerebroside | Golgi apparatus | 2.8.2.11 | GAL3ST1 | -
HMR_8209 | H2O + sulfatide galactocerebroside → D-galactosyl-N-acylsphingosine + H+ + sulfate | lysosome | - | ARSA | -
HMR_8210 | D-galactosyl-N-acylsphingosine + H2O → ceramide pool + galactose | lysosome | 3.2.1.46 | GALC | -
HMR_8211 | ceramide pool + H2O → sphingosine + fatty acid pool | lysosome | - | ASAH1 | -
HMR_8212 | digalactosylceramide + PAPS → digalactosylceramidesulfate + H+ + PAP | Golgi apparatus | 2.8.2.11 | GAL3ST1 | -
HMR_8217 | digalactosylceramide + H2O → D-galactosyl-N-acylsphingosine + galactose | lysosome | 3.2.1.22 | GLA | -
HMR_8224 | acetyl-CoA + GD3 → 9-O-acetylated-GD3 + CoA | cytosol | - | SLC33A1 | -
HMR_8226 | acetyl-CoA + GD3 → 9-O-acetylated-GD3 + CoA | Golgi apparatus | - | SLC33A1 | -
HMR_8227 | acetyl-CoA + GT3 → 9-O-acetylated-GT3 + CoA | cytosol | - | SLC33A1 | -
HMR_8233 | H2O + sphinganine-1-phosphate → Pi + sphinganine | endoplasmic reticulum | 3.1.3.- | SGPP1 | -
HMR_8235 | H2O + sphingosine-1-phosphate → Pi + sphingosine | endoplasmic reticulum | 3.1.3.- | SGPP1 | -
HMR_8238 | H2O + sphingosine-1-phosphate → ethanolamine-phosphate + H+ + palmitate | endoplasmic reticulum | 4.1.2.27 | SGPL1 | -
HMR_8248 | ceramide pool + UDP-glucose → glucosylceramide pool + H+ + UDP | endoplasmic reticulum | 2.4.1.80 | UGCG | -
HMR 0765 | glucosylceramide pool + UDP-galactose → H+ + LacCer pool + UDP | endoplasmic reticulum | 2.4.1.- | GLT8D1 or B4GALT7 or PIGV or PIGB or POMGNT1 or B4GALT1 or UGGT2 or GALNT7 or B4GALT2 or B4GALT6 or PIGZ or B4GALT4 or STT3A or UGGT1 or B4GALNT3 or PIGM or OGT or GBGT1 or B4GALT5 or B4GALT3 or B3GALNT2 or POGLUT1 or STT3B or MGAT5B or B3GNT2 or POFUT3 or QTGAL or B3GNT5 or B4GALNT4 or B3GLCT or POFUT4 or B3GNT9 | 10856719
Beta-1, 4 N-Acetylgalactosaminyltransferase | UDP-N-acetyl-D-galactosamine + Galactosyl Glucosyl Ceramide → GA2 + H+ + UDP | Golgi apparatus | 2.4.1.92 | B4GALNT1 | 1601877, 8702839
Beta-Galactosidase, Lysosomal | H2O + Ganglioside Gm1 → galactose + GM2 | lysosome | - | CTSA or GALNS or GLB1 or GM2A or PSAP or NEU1 | -
Hexosaminidase A, Lysosomal | GM2 + H2O → GM3 + N-acetylgalactosamine | lysosome | - | HEXB and GM2A and HEXA | -
Sialidase, Lysosomal (Neu1) | GM3 + H2O → N-acetylneuraminate + Galactosyl Glucosyl Ceramide | lysosome | - | CTSA and GALNS and GLB1 and NEU1 | -
Beta-Galactosidase, Lysosomal | H2O + GA1 → galactose + GA2 | lysosome | - | CTSA or GALNS or GLB1 or GM2A or PSAP or NEU1 | -
Hexosaminidase A;Lysosomal Or Hexosaminidase B;Lysosomal | H2O + GA2 → N-acetylgalactosamine + Galactosyl Glucosyl Ceramide | lysosome | - | (HEXB and GM2A and HEXA) or (HEXB and GM2A) | -
Beta-Galactosidase, Lysosomal | H2O + GD1b → galactose + GD2 | lysosome | - | GLB1 | -
Hexosaminidase A, Lysosomal | H2O + GD2 → N-acetylgalactosamine + GD3 | lysosome | - | HEXB and HEXA | -
Alpha-Galactosidase, Lysosomal | globotriaosylceramide + H2O → galactose + Galactosyl Glucosyl Ceramide | lysosome | - | GLA and PSAP | -
Sialidase, Plasma Membrane (Neu3) | H2O + GD1a → N-acetylneuraminate + Ganglioside Gm1 | extracellular | - | NEU3 | -
Sialidase, Plasma Membrane (Neu3) | H2O + GD3 → N-acetylneuraminate + GM3 | extracellular | - | NEU3 | -
Sialidase, Plasma Membrane (Neu3) | H2O + GM3 → N-acetylneuraminate + Galactosyl Glucosyl Ceramide | extracellular | - | NEU3 | -
Beta-Galactosidase, Plasma Membrane | H2O + Galactosyl Glucosyl Ceramide → galactose + glucosylceramide pool | extracellular | - | GLB1 | -
HMR_0766 | galactose + glucosylceramide pool → H2O + LacCer pool | extracellular | 3.2.1.23 | GLB1L or GLB1 | 12133002, 4475632, 5810070
Beta-Glucosidase, Plasma Membrane (Gba2) | glucosylceramide pool + H2O → glucose + ceramide pool | extracellular | - | GBA2 | -
Sphingomyelin Synthase 2 | PC-LD pool + ceramide pool → SM pool + 1,2-diacylglycerol-LD-PC pool | extracellular | - | SGMS2 | -
Sialidase, Plasma Membrane (Neu3) | GQ1b + H2O → N-acetylneuraminate + GT1b | extracellular | - | NEU3 | -
Sialidase, Plasma Membrane (Neu3) | H2O + GT1b → N-acetylneuraminate + GD1b | extracellular | - | NEU3 | -
Sialidase, Plasma Membrane (Neu3) | H2O + GD1b → N-acetylneuraminate + Ganglioside Gm1 | extracellular | - | NEU3 | -
Sialidase, Plasma Membrane (Neu3) | H2O + GD2 → GM2 + N-acetylneuraminate | extracellular | - | NEU3 | -
Hexosaminidase A, Plasma Membrane | H2O + GM2 → N-acetylgalactosamine + GM3 | extracellular | - | HEXB and GM2A and HEXA | -
Sialidase, Plasma Membrane (Neu3) | H2O + GM1b → N-acetylneuraminate + GA1 | extracellular | - | NEU3 | -
HMR_0735 | ceramide pool + PC-LD pool → SM pool + 1,2-diacylglycerol-LD-PC pool | Golgi apparatus | 2.7.8.27 | SGMS2 or SGMS1 | 17449912, 14976195, 14685263, 4339164, 4817756
HMR_8242 | H2O + SM pool → ceramide pool + H+ + phosphocholine | Golgi apparatus | 3.1.4.12 | SMPD3 | -
Sphingomyelin Synthase | ceramide pool + PC-LD pool → SM pool + 1,2-diacylglycerol-LD-PC pool | nucleus | - | - | -
Neutral Sphingomyelinase | H2O + SM pool → H+ + ceramide pool + phosphocholine | nucleus | - | SMPD3 | -

Genes: SGMS2, SGMS1, SPTLC1, SPTLC2, SPTLC3, KDSR, SPHK2, DBP, SPHK1, PLPP1, LPIN2, LPIN3, LPIN1, PLPP2, PLPP3, SGPL1, CERS4, CERS5, CERS2, CERS6, CERS1, ACER3, ASAH1, ACER2, DEGS1, CERK, UGCG, GBA2, GBA1, GLT8D1, B4GALT7, PIGV, PIGB, POMGNT1, B4GALT1, UGGT2, GALNT7, B4GALT2, B4GALT6, PIGZ, B4GALT4, STT3A, UGGT1, B4GALNT3, PIGM, OGT, GBGT1, B4GALT5, B4GALT3, B3GALNT2, POGLUT1, STT3B, MGAT5B, B3GNT2, POFUT3, QTGAL, B3GNT5, B4GALNT4, B3GLCT, POFUT4, B3GNT9, GLB1L, GLB1, PLPPR2, PLPPR3, PLPP5, PLPP4, SMPD3, SMPD2, SMPD4, SMPD1, A4GALT, B3GALNT1, B3GALT5, ST3GAL1, ST3GAL4, ST3GAL2, B4GALNT1, B3GALT4, ST6GALNAC4, ST6GALNAC6, ST8SIA5, ST3GAL5, GAL3ST1, ARSA, GALC, GLA, SLC33A1, SGPP1, CTSA, GALNS, GM2A, PSAP, NEU1, HEXB, HEXA, NEU3